Pathway: Carbon metabolism - Brucella suis bv. 1
KEGG pathway bsf01200
Organism: Brucella suis bv. 1 (Prokaryotes > Bacteria > Alphaproteobacteria > Brucella)
Derived from the reference map by orthology, which does not show that the pathway is active here.
Class: Pathway map

## Pentose phosphate pathway (Pentose phosphate cycle) (module M00004, complete in this genome)
1. beta-D-Glucose 6-phosphate => D-Glucono-1,5-lactone 6-phosphate. beta-D-Glucose 6-phosphate + NADP+ <=> D-Glucono-1,5-lactone 6-phosphate + NADPH + H+ (R02736, EC 1.1.1.363, 1.1.1.49). Catalysed by glucose-6-phosphate 1-dehydrogenase: zwf (BSS2_II0740). Alternatively: beta-D-Glucose 6-phosphate + NAD+ <=> D-Glucono-1,5-lactone 6-phosphate + NADH + H+ (R10907, EC 1.1.1.363). Catalysed by glucose-6-phosphate 1-dehydrogenase: zwf.
2. D-Glucono-1,5-lactone 6-phosphate => 6-Phospho-D-gluconate. D-Glucono-1,5-lactone 6-phosphate + H2O <=> 6-Phospho-D-gluconate (R02035, EC 3.1.1.31). Catalysed by 6-phosphogluconolactonase: pgl (BSS2_II0741).
3. 6-Phospho-D-gluconate => D-Ribulose 5-phosphate. 6-Phospho-D-gluconate + NADP+ <=> D-Ribulose 5-phosphate + CO2 + NADPH + H+ (R01528, EC 1.1.1.44). Catalysed by 6-phosphogluconate dehydrogenase: gnd (BSS2_II0107). Alternatively: 6-Phospho-D-gluconate + NAD+ <=> D-Ribulose 5-phosphate + CO2 + NADH + H+ (R10221, EC 1.1.1.343). Catalysed by 6-phosphogluconate dehydrogenase: gnd.
4. D-Ribulose 5-phosphate <=> D-Xylulose 5-phosphate (R01529, EC 5.1.3.1). Catalysed by ribulose-phosphate 3-epimerase: rpe (BSS2_I0832).
5. From the product of step 3: D-Ribulose 5-phosphate <=> D-Ribose 5-phosphate. D-Ribose 5-phosphate <=> D-Ribulose 5-phosphate (R01056, EC 5.3.1.6). Catalysed by ribose 5-phosphate isomerase A: rpiA (BSS2_I0984).
6. D-Ribose 5-phosphate + D-Xylulose 5-phosphate <=> Sedoheptulose 7-phosphate + D-Glyceraldehyde 3-phosphate. Sedoheptulose 7-phosphate + D-Glyceraldehyde 3-phosphate <=> D-Ribose 5-phosphate + D-Xylulose 5-phosphate (R01641, EC 2.2.1.1). Catalysed by transketolase: tkt (BSS2_I1672).
7. Sedoheptulose 7-phosphate + D-Glyceraldehyde 3-phosphate <=> D-Erythrose 4-phosphate + D-Fructose 6-phosphate (R08575, EC 2.2.1.2). Catalysed by transaldolase: BSS2_I1746.
8. D-Erythrose 4-phosphate + D-Xylulose 5-phosphate <=> D-Fructose 6-phosphate + D-Glyceraldehyde 3-phosphate. D-Fructose 6-phosphate + D-Glyceraldehyde 3-phosphate <=> D-Erythrose 4-phosphate + D-Xylulose 5-phosphate (R01067, EC 2.2.1.1). Catalysed by transketolase: tkt.
9. D-Fructose 6-phosphate <=> alpha-D-Glucose 6-phosphate. alpha-D-Glucose 6-phosphate <=> D-Fructose 6-phosphate (R13199, EC 5.3.1.9). Catalysed by glucose-6-phosphate isomerase: pgi (BSS2_I0281).
10. alpha-D-Glucose 6-phosphate <=> beta-D-Glucose 6-phosphate (R02739, EC 5.3.1.9). Catalysed by glucose-6-phosphate isomerase: pgi.

## Citrate cycle (TCA cycle, Krebs cycle) (module M00009, complete in this genome)
1. Acetyl-CoA + Oxaloacetate <=> Citrate. Citrate + CoA <=> Acetyl-CoA + H2O + Oxaloacetate (R00351, EC 2.3.3.1). Catalysed by citrate synthase: gltA (BSS2_I1117).
2. Citrate => Isocitrate. Citrate <=> cis-Aconitate + H2O (R01325, EC 4.2.1.3). Catalysed by aconitate hydratase: acnA (BSS2_I0091). Then: Isocitrate <=> cis-Aconitate + H2O (R01900, EC 4.2.1.3). Catalysed by aconitate hydratase: acnA. Alternatively: Citrate <=> Isocitrate (R01324, EC 4.2.1.3). Catalysed by aconitate hydratase: acnA.
3. Isocitrate => 2-Oxoglutarate. Isocitrate + NADP+ <=> Oxalosuccinate + NADPH + H+ (R01899, EC 1.1.1.42). Catalysed by isocitrate dehydrogenase: BSS2_I1167. Then: Oxalosuccinate <=> 2-Oxoglutarate + CO2 (R00268, EC 1.1.1.42). Catalysed by isocitrate dehydrogenase: BSS2_I1167. Alternatively: Isocitrate + NADP+ <=> 2-Oxoglutarate + CO2 + NADPH + H+ (R00267, EC 1.1.1.42). Catalysed by isocitrate dehydrogenase: BSS2_I1167.
4. 2-Oxoglutarate + Enzyme N6-(lipoyl)lysine => [Dihydrolipoyllysine-residue succinyltransferase] S-succinyldihydrolipoyllysine. 2-Oxoglutarate + Thiamin diphosphate <=> 3-Carboxy-1-hydroxypropyl-ThPP + CO2 (R00621, EC 1.2.4.2). Catalysed by 2-oxoglutarate dehydrogenase E1 component: sucA (BSS2_I1859). Then: 3-Carboxy-1-hydroxypropyl-ThPP + Enzyme N6-(lipoyl)lysine <=> [Dihydrolipoyllysine-residue succinyltransferase] S-succinyldihydrolipoyllysine + Thiamin diphosphate (R03316, EC 1.2.4.2). Catalysed by 2-oxoglutarate dehydrogenase E1 component: sucA. Alternatively: 2-Oxoglutarate + Enzyme N6-(lipoyl)lysine <=> [Dihydrolipoyllysine-residue succinyltransferase] S-succinyldihydrolipoyllysine + CO2 (R01700, EC 1.2.4.2). Catalysed by 2-oxoglutarate dehydrogenase E1 component: sucA.
5. [Dihydrolipoyllysine-residue succinyltransferase] S-succinyldihydrolipoyllysine => Succinyl-CoA + Enzyme N6-(dihydrolipoyl)lysine. Succinyl-CoA + Enzyme N6-(dihydrolipoyl)lysine <=> CoA + [Dihydrolipoyllysine-residue succinyltransferase] S-succinyldihydrolipoyllysine (R02570, EC 2.3.1.61). Catalysed by 2-oxoglutarate dehydrogenase E2 component (dihydrolipoamide succinyltransferase): sucB (BSS2_I1858).
6. Enzyme N6-(dihydrolipoyl)lysine => Enzyme N6-(lipoyl)lysine. Enzyme N6-(dihydrolipoyl)lysine + NAD+ <=> Enzyme N6-(lipoyl)lysine + NADH + H+ (R07618, EC 1.8.1.4). Catalysed by dihydrolipoyl dehydrogenase: lpdA-1 (BSS2_I1095), lpdA-2 (BSS2_I1854), lpdA-3 (BSS2_II0502).
7. Succinyl-CoA <=> Succinate. ATP + Succinate + CoA <=> ADP + Orthophosphate + Succinyl-CoA (R00405, EC 6.2.1.5). Catalysed by succinyl-CoA synthetase alpha subunit: sucD (BSS2_I1861); succinyl-CoA synthetase beta subunit: sucC (BSS2_I1862). Alternatively: Succinyl-CoA + Acetate <=> Acetyl-CoA + Succinate (R10343, EC 2.8.3.18). Catalysed by succinyl-CoA:acetate CoA-transferase: BSS2_I1030.
8. Succinate <=> Fumarate. Quinone + Succinate <=> Hydroquinone + Fumarate (R02164, EC 1.3.5.1). Catalysed by succinate dehydrogenase flavoprotein subunit: sdhA (BSS2_I1839); succinate dehydrogenase iron-sulfur subunit: sdhB (BSS2_I1838); succinate dehydrogenase cytochrome b subunit: sdhC (BSS2_I1841); succinate dehydrogenase membrane anchor subunit: BSS2_I1840.
9. Fumarate <=> (S)-Malate. (S)-Malate <=> Fumarate + H2O (R01082, EC 4.2.1.2). Catalysed by fumarate hydratase, class I: fumB (BSS2_I0938); fumarate hydratase, class II: fumC (BSS2_II0181).
10. (S)-Malate <=> Oxaloacetate. (S)-Malate + NAD+ <=> Oxaloacetate + NADH + H+ (R00342, EC 1.1.1.37). Catalysed by malate dehydrogenase: mdh (BSS2_I1863).

## Glycolysis, core module involving three-carbon compounds (module M00002, complete in this genome)
1. Glycerone phosphate <=> D-Glyceraldehyde 3-phosphate. D-Glyceraldehyde 3-phosphate <=> Glycerone phosphate (R01015, EC 5.3.1.1). Catalysed by triosephosphate isomerase (TIM): tpiA (BSS2_I1107).
2. D-Glyceraldehyde 3-phosphate <=> 3-Phospho-D-glyceroyl phosphate. D-Glyceraldehyde 3-phosphate + Orthophosphate + NAD+ <=> 3-Phospho-D-glyceroyl phosphate + NADH + H+ (R01061, EC 1.2.1.12). Catalysed by glyceraldehyde 3-phosphate dehydrogenase (phosphorylating): gap (BSS2_I1673).
3. 3-Phospho-D-glyceroyl phosphate <=> 3-Phospho-D-glycerate. ATP + 3-Phospho-D-glycerate <=> ADP + 3-Phospho-D-glyceroyl phosphate (R01512, EC 2.7.2.3). Catalysed by phosphoglycerate kinase: pgk (BSS2_I1674).
4. 3-Phospho-D-glycerate <=> 2-Phospho-D-glycerate. 2-Phospho-D-glycerate <=> 3-Phospho-D-glycerate (R01518, EC 5.4.2.11). Catalysed by 2,3-bisphosphoglycerate-dependent phosphoglycerate mutase: gpm (BSS2_II1000).
5. 2-Phospho-D-glycerate <=> Phosphoenolpyruvate. 2-Phospho-D-glycerate <=> Phosphoenolpyruvate + H2O (R00658, EC 4.2.1.11). Catalysed by enolase 1/2/3: eno (BSS2_I1101).
6. Phosphoenolpyruvate => Pyruvate. ATP + Pyruvate <=> ADP + Phosphoenolpyruvate (R00200, EC 2.7.1.40). Catalysed by pyruvate kinase: pyk (BSS2_I1693).

## Glyoxylate cycle (module M00012, complete in this genome)
1. Acetyl-CoA + Oxaloacetate <=> Citrate. Reaction R00351 (gltA), as in step 1 of module M00009.
2. Citrate => cis-Aconitate. Reaction R01325 (acnA), as in step 2 of module M00009.
3. cis-Aconitate => Isocitrate. Reaction R01900 (acnA), as in step 2 of module M00009.
4. Isocitrate => Glyoxylate. Isocitrate <=> Succinate + Glyoxylate (R00479, EC 4.1.3.1). Catalysed by isocitrate/methylisocitrate lyase: aceA (BSS2_I1566).
5. Acetyl-CoA + Glyoxylate <=> (S)-Malate. (S)-Malate + CoA <=> Acetyl-CoA + H2O + Glyoxylate (R00472, EC 2.3.3.9). Catalysed by malate synthase: glcB (BSS2_I1597).
6. (S)-Malate <=> Oxaloacetate. Reaction R00342 (mdh), as in step 10 of module M00009.

## Glycine cleavage system (module M00621, complete in this genome)
1. Glycine + Lipoylprotein <=> [Protein]-S8-aminomethyldihydrolipoyllysine + CO2 (R03425, EC 1.4.4.2). Catalysed by glycine cleavage system P protein (glycine dehydrogenase): gcvP (BSS2_II0688).
2. [Protein]-S8-aminomethyldihydrolipoyllysine + Tetrahydrofolate <=> Dihydrolipoylprotein + 5,10-Methylenetetrahydrofolate + Ammonia (R04125, EC 2.1.2.10). Catalysed by glycine cleavage system T protein (aminomethyltransferase): gcvT (BSS2_II0690).
3. Dihydrolipoylprotein => Lipoylprotein. Dihydrolipoylprotein + NAD+ <=> Lipoylprotein + NADH + H+ (R03815, EC 1.8.1.4). Catalysed by dihydrolipoyl dehydrogenase: lpdA-1, lpdA-2, lpdA-3.
4. From the substrate of step 2: Glycine + Tetrahydrofolate => Ammonia + 5,10-Methylenetetrahydrofolate. Glycine + Tetrahydrofolate + NAD+ <=> 5,10-Methylenetetrahydrofolate + Ammonia + CO2 + NADH + H+ (R01221, EC 1.4.1.27). Catalysed by glycine cleavage system P protein (glycine dehydrogenase): gcvP; dihydrolipoyl dehydrogenase: lpdA-1, lpdA-2, lpdA-3; glycine cleavage system T protein (aminomethyltransferase): gcvT; glycine cleavage system H protein: gcvH (BSS2_II0689).

## Serine biosynthesis, glycerate-3P => serine (module M00020, complete in this genome)
1. 3-Phospho-D-glycerate => 3-Phosphonooxypyruvate. 3-Phospho-D-glycerate + NAD+ <=> 3-Phosphonooxypyruvate + NADH + H+ (R01513, EC 1.1.1.95). Catalysed by D-3-phosphoglycerate dehydrogenase / 2-oxoglutarate reductase: serA-1 (BSS2_I1631), serA-2 (BSS2_II0432).
2. 3-Phosphonooxypyruvate => O-Phospho-L-serine. O-Phospho-L-serine + 2-Oxoglutarate <=> 3-Phosphonooxypyruvate + L-Glutamate (R04173, EC 2.6.1.52). Catalysed by phosphoserine aminotransferase: serC (BSS2_I1633).
3. O-Phospho-L-serine => L-Serine. O-Phospho-L-serine + H2O <=> L-Serine + Orthophosphate (R00582, EC 3.1.3.3). Catalysed by phosphoserine phosphatase: serB (BSS2_I1351).

## Cysteine biosynthesis, serine => cysteine (module M00021, complete in this genome)
1. L-Serine => O-Acetyl-L-serine. L-Serine + Acetyl-CoA <=> O-Acetyl-L-serine + CoA (R00586, EC 2.3.1.30). Catalysed by serine O-acetyltransferase: cysE (BSS2_I1229).
2. O-Acetyl-L-serine + Hydrogen sulfide => L-Cysteine. O-Acetyl-L-serine + Hydrogen sulfide <=> L-Cysteine + Acetate (R00897, EC 2.5.1.47). Catalysed by cysteine synthase: BSS2_I1025.

## CAM (Crassulacean acid metabolism), light (module M00169, complete in this genome)
1. (S)-Malate <=> Pyruvate + CO2. (S)-Malate + NADP+ <=> Pyruvate + CO2 + NADPH + H+ (R00216, EC 1.1.1.40). Catalysed by malate dehydrogenase (oxaloacetate-decarboxylating)(NADP+): maeB (BSS2_I0991).
2. Pyruvate => Phosphoenolpyruvate. ATP + Pyruvate + Orthophosphate <=> AMP + Phosphoenolpyruvate + Diphosphate (R00206, EC 2.7.9.1). Catalysed by pyruvate, orthophosphate dikinase: ppdK (BSS2_I0490).

## Reductive pentose phosphate cycle (Calvin cycle) (module M00165, partly present)
1. CO2 + D-Ribulose 1,5-bisphosphate => 3-Phospho-D-glycerate. Reaction R00024. No gene is listed for this step.
2. 3-Phospho-D-glycerate <=> 3-Phospho-D-glyceroyl phosphate. Reaction R01512 (pgk), as in step 3 of module M00002.
3. 3-Phospho-D-glyceroyl phosphate <=> D-Glyceraldehyde 3-phosphate. Reaction R01061 (gap), as in step 2 of module M00002.
4. D-Glyceraldehyde 3-phosphate <=> Glycerone phosphate. Reaction R01015 (tpiA), as in step 1 of module M00002.
5. D-Glyceraldehyde 3-phosphate + Glycerone phosphate <=> D-Fructose 1,6-bisphosphate. D-Fructose 1,6-bisphosphate <=> Glycerone phosphate + D-Glyceraldehyde 3-phosphate (R01068, EC 4.1.2.13). Catalysed by fructose-bisphosphate aldolase, class II: fbaA (BSS2_II0825).
6. D-Fructose 1,6-bisphosphate => D-Fructose 6-phosphate. D-Fructose 1,6-bisphosphate + H2O <=> D-Fructose 6-phosphate + Orthophosphate (R00762, EC 3.1.3.11). Catalysed by fructose-1,6-bisphosphatase I: fbp (BSS2_II0826); fructose-1,6-bisphosphatase II / sedoheptulose-1,7-bisphosphatase: glpX (BSS2_I1240).
7. D-Fructose 6-phosphate + D-Glyceraldehyde 3-phosphate <=> D-Erythrose 4-phosphate + D-Xylulose 5-phosphate. Reaction R01067 (tkt), as in step 8 of module M00004.
8. D-Erythrose 4-phosphate + Glycerone phosphate => Sedoheptulose 1,7-bisphosphate. Sedoheptulose 1,7-bisphosphate <=> Glycerone phosphate + D-Erythrose 4-phosphate (R01829, EC 4.1.2.13). Catalysed by fructose-bisphosphate aldolase, class II: fbaA.
9. From the product of step 7: D-Erythrose 4-phosphate + D-Fructose 6-phosphate <=> Sedoheptulose 7-phosphate + D-Glyceraldehyde 3-phosphate. Reaction R08575 (BSS2_I1746), as in step 7 of module M00004.
10. From the product of step 8: Sedoheptulose 1,7-bisphosphate => Sedoheptulose 7-phosphate. Sedoheptulose 1,7-bisphosphate + H2O <=> Sedoheptulose 7-phosphate + Orthophosphate (R01845, EC 3.1.3.11, 3.1.3.37). Catalysed by fructose-1,6-bisphosphatase II / sedoheptulose-1,7-bisphosphatase: glpX.
11. Sedoheptulose 7-phosphate + D-Glyceraldehyde 3-phosphate <=> D-Ribose 5-phosphate + D-Xylulose 5-phosphate. Reaction R01641 (tkt), as in step 6 of module M00004.
12. D-Ribose 5-phosphate <=> D-Ribulose 5-phosphate. Reaction R01056 (rpiA), as in step 5 of module M00004.
13. From the product of step 11: D-Xylulose 5-phosphate <=> D-Ribulose 5-phosphate. Reaction R01529 (rpe), as in step 4 of module M00004.
14. D-Ribulose 5-phosphate => D-Ribulose 1,5-bisphosphate. Reaction R01523. No gene is listed for this step.

## Propanoyl-CoA metabolism, propanoyl-CoA => succinyl-CoA (module M00741, partly present)
1. Propanoyl-CoA => (S)-Methylmalonyl-CoA. ATP + Propanoyl-CoA + HCO3- <=> ADP + Orthophosphate + (S)-Methylmalonyl-CoA (R01859, EC 6.4.1.3). Catalysed by propionyl-CoA carboxylase alpha subunit: BSS2_I1157.
2. (S)-Methylmalonyl-CoA => (R)-Methylmalonyl-CoA. (R)-Methylmalonyl-CoA <=> (S)-Methylmalonyl-CoA (R02765, EC 5.1.99.1). Catalysed by methylmalonyl-CoA/ethylmalonyl-CoA epimerase: BSS2_I0800.
3. (R)-Methylmalonyl-CoA <=> Succinyl-CoA (R00833, EC 5.4.99.2). Catalysed by methylmalonyl-CoA mutase: bhbA (BSS2_I1158).

## Further reactions
* Acetyl-CoA => Malonyl-CoA. ATP + Acetyl-CoA + HCO3- <=> ADP + Orthophosphate + Malonyl-CoA (R00742, EC 6.4.1.2). Catalysed by acetyl-CoA carboxylase, biotin carboxylase subunit: accC (BSS2_I0887); acetyl-CoA carboxylase carboxyl transferase subunit alpha: accA (BSS2_I1966); acetyl-CoA carboxylase carboxyl transferase subunit beta: accD (BSS2_I2041); acetyl-CoA carboxylase biotin carboxyl carrier protein: accB (BSS2_I0888).
* 3-Hydroxypropionyl-CoA => Propenoyl-CoA. 3-Hydroxypropionyl-CoA <=> Propenoyl-CoA + H2O (R03045, EC 4.2.1.17). Catalysed by 3-hydroxyacyl-CoA dehydrogenase / enoyl-CoA hydratase / 3-hydroxybutyryl-CoA epimerase: fadB (BSS2_II0753).
* 3-Methylfumaryl-CoA => (3S)-Citramalyl-CoA. 3-Methylfumaryl-CoA + H2O <=> (3S)-Citramalyl-CoA (R09282, EC 4.2.1.153). Catalysed by 3-methylfumaryl-CoA hydratase: BSS2_II0158.
* Crotonoyl-CoA <=> (S)-3-Hydroxybutanoyl-CoA. (S)-3-Hydroxybutanoyl-CoA <=> Crotonoyl-CoA + H2O (R03026, EC 4.2.1.150, 4.2.1.17). Catalysed by short-chain-enoyl-CoA hydratase: BSS2_I1980; 3-hydroxyacyl-CoA dehydrogenase / enoyl-CoA hydratase / 3-hydroxybutyryl-CoA epimerase: fadB.
* (S)-3-Hydroxybutanoyl-CoA <=> Acetoacetyl-CoA. (S)-3-Hydroxybutanoyl-CoA + NAD+ <=> Acetoacetyl-CoA + NADH + H+ (R01975, EC 1.1.1.35). Catalysed by 3-hydroxyacyl-CoA dehydrogenase / enoyl-CoA hydratase / 3-hydroxybutyryl-CoA epimerase: fadB.
* Acetoacetyl-CoA <=> Acetyl-CoA. 2 Acetyl-CoA <=> CoA + Acetoacetyl-CoA (R00238, EC 2.3.1.9). Catalysed by acetyl-CoA C-acetyltransferase: phbA-1 (BSS2_I1717), phbA-2 (BSS2_II0427), BSS2_II0754.
* (2S)-Ethylmalonyl-CoA <=> (2R)-Ethylmalonyl-CoA (R09979, EC 5.1.99.1). Catalysed by methylmalonyl-CoA/ethylmalonyl-CoA epimerase: BSS2_I0800.
* Pyruvate => Oxaloacetate. ATP + Pyruvate + HCO3- <=> ADP + Orthophosphate + Oxaloacetate (R00344, EC 6.4.1.1). Catalysed by pyruvate carboxylase: BSS2_I1724.
* alpha-D-Glucose => alpha-D-Glucose 6-phosphate. ATP + alpha-D-Glucose <=> ADP + alpha-D-Glucose 6-phosphate (R01786, EC 2.7.1.2). Catalysed by glucokinase: glk (BSS2_II0997).
* Hydrogen peroxide => Oxygen. 2 Hydrogen peroxide <=> Oxygen + 2 H2O (R00009, EC 1.11.1.6). Catalysed by catalase: katA (BSS2_II0338).
* Glycine => L-Serine. 5,10-Methylenetetrahydrofolate + Glycine + H2O <=> Tetrahydrofolate + L-Serine (R00945, EC 2.1.2.1). Catalysed by glycine hydroxymethyltransferase: glyA (BSS2_I0747).
* D-Glycerate => 2-Phospho-D-glycerate. D-Glycerate + ATP <=> 2-Phospho-D-glycerate + ADP (R08572, EC 2.7.1.165). Catalysed by glycerate 2-kinase: BSS2_I0349.
* Acetate <=> Acetyl phosphate. ATP + Acetate <=> ADP + Acetyl phosphate (R00315, EC 2.7.2.1). Catalysed by acetate kinase: BSS2_II0369.
* Acetate => Acetyl-CoA. ATP + Acetate + CoA <=> AMP + Diphosphate + Acetyl-CoA (R00235, EC 6.2.1.1). Catalysed by acetyl-CoA synthetase: BSS2_I1752, BSS2_II0429.
* 10-Formyltetrahydrofolate => 5,10-Methenyltetrahydrofolate. 5,10-Methenyltetrahydrofolate + H2O <=> 10-Formyltetrahydrofolate + H+ (R01655, EC 3.5.4.9). Catalysed by methylenetetrahydrofolate dehydrogenase (NADP+) / methenyltetrahydrofolate cyclohydrolase: BSS2_II0742.
* 5,10-Methenyltetrahydrofolate => 5,10-Methylenetetrahydrofolate. 5,10-Methylenetetrahydrofolate + NADP+ <=> 5,10-Methenyltetrahydrofolate + NADPH (R01220, EC 1.5.1.5). Catalysed by methylenetetrahydrofolate dehydrogenase (NADP+) / methenyltetrahydrofolate cyclohydrolase: BSS2_II0742.
* 5,10-Methylenetetrahydrofolate => 5-Methyltetrahydrofolate. 5-Methyltetrahydrofolate + NAD+ <=> 5,10-Methylenetetrahydrofolate + NADH + H+ (R07168, EC 1.5.1.54). Catalysed by methylenetetrahydrofolate reductase (NADH): BSS2_I1408.
* Propanoyl-CoA => Propenoyl-CoA. Electron-transferring flavoprotein + Propanoyl-CoA <=> Reduced electron-transferring flavoprotein + Propenoyl-CoA (R04432, EC 1.3.8.1). Catalysed by butyryl-CoA dehydrogenase: BSS2_II0426.
* 3-Oxopropanoate => Acetyl-CoA. 3-Oxopropanoate + CoA + NAD+ <=> Acetyl-CoA + CO2 + NADH + H+ (R00705, EC 1.2.1.18, 1.2.1.27). Catalysed by malonate-semialdehyde dehydrogenase (acetylating) / methylmalonate-semialdehyde dehydrogenase: mmsA (BSS2_I1773).
* 3-Oxopropanoate => Acetyl-CoA. 3-Oxopropanoate + CoA + NADP+ <=> Acetyl-CoA + CO2 + NADPH + H+ (R00706, EC 1.2.1.18). Catalysed by malonate-semialdehyde dehydrogenase (acetylating) / methylmalonate-semialdehyde dehydrogenase: mmsA.
* 2-Dehydro-3-deoxy-D-gluconate => 2-Dehydro-3-deoxy-6-phospho-D-gluconate. ATP + 2-Dehydro-3-deoxy-D-gluconate <=> ADP + 2-Dehydro-3-deoxy-6-phospho-D-gluconate (R01541, EC 2.7.1.45). Catalysed by 2-dehydro-3-deoxygluconokinase: BSS2_I0840.
* Oxaloacetate => Phosphoenolpyruvate. ATP + Oxaloacetate <=> ADP + Phosphoenolpyruvate + CO2 (R00341, EC 4.1.1.49). Catalysed by phosphoenolpyruvate carboxykinase (ATP): pckA (BSS2_I2023).
* D-Ribose 5-phosphate <=> 5-Phospho-alpha-D-ribose 1-diphosphate. ATP + D-Ribose 5-phosphate <=> AMP + 5-Phospho-alpha-D-ribose 1-diphosphate (R01049, EC 2.7.6.1). Catalysed by ribose-phosphate pyrophosphokinase: prsA (BSS2_I1490).
* (Z)-But-2-ene-1,2,3-tricarboxylate <=> (2S,3R)-3-Hydroxybutane-1,2,3-tricarboxylate. (2S,3R)-3-Hydroxybutane-1,2,3-tricarboxylate <=> (Z)-But-2-ene-1,2,3-tricarboxylate + H2O (R04425, EC 4.2.1.99). Catalysed by aconitate hydratase A / 2-methylisocitrate dehydratase: acnA.
* Pyruvate => Acetyl-CoA. Pyruvate + CoA + NAD+ <=> Acetyl-CoA + CO2 + NADH + H+ (R00209, EC 1.2.1.104). Catalysed by pyruvate dehydrogenase E1 component subunit alpha: pdhA (BSS2_I1098); pyruvate dehydrogenase E1 component subunit beta: pdhB (BSS2_I1097); dihydrolipoyl dehydrogenase: lpdA-1, lpdA-2, lpdA-3; pyruvate dehydrogenase E2 component (dihydrolipoyllysine-residue acetyltransferase): aceF (BSS2_I1096), BSS2_II0032.
* Butanoyl-CoA => Crotonoyl-CoA. Butanoyl-CoA + FAD <=> FADH2 + Crotonoyl-CoA (R01175, EC 1.3.8.1). Catalysed by butyryl-CoA dehydrogenase: BSS2_II0426.
* (S)-3-Hydroxybutanoyl-CoA <=> Acetoacetyl-CoA. (S)-3-Hydroxybutanoyl-CoA + NADP+ <=> Acetoacetyl-CoA + NADPH + H+ (R01976, EC 1.1.1.157). Catalysed by 3-hydroxybutyryl-CoA dehydrogenase: hbd (BSS2_I1903), BSS2_II0211, BSS2_II1033.
* 2-Oxoglutarate => Succinyl-CoA. 2-Oxoglutarate + CoA + NAD+ <=> Succinyl-CoA + CO2 + NADH + H+ (R08549, EC 1.2.1.105). Catalysed by 2-oxoglutarate dehydrogenase E1 component: sucA; dihydrolipoyl dehydrogenase: lpdA-1, lpdA-2, lpdA-3; 2-oxoglutarate dehydrogenase E2 component (dihydrolipoamide succinyltransferase): sucB.
* alpha-D-Glucose 6-phosphate <=> beta-D-Fructose 6-phosphate (R02740, EC 5.3.1.9). Catalysed by glucose-6-phosphate isomerase: pgi.
* L-Serine => Ammonia + Pyruvate. L-Serine <=> Pyruvate + Ammonia (R00220, EC 4.3.1.17, 4.3.1.19). Catalysed by L-serine dehydratase: sda (BSS2_I1144); threonine dehydratase: BSS2_I1023.
* Formaldehyde => Formate. S-Formylglutathione + H2O <=> Formate + Glutathione (R00527, EC 3.1.2.12). Catalysed by S-formylglutathione hydrolase: BSS2_I0125.

## Modules complete in this genome
* Serine biosynthesis, glycerate-3P => serine (M00020)
* Cysteine biosynthesis, serine => cysteine (M00021)
* Citrate cycle, first carbon oxidation, oxaloacetate => 2-oxoglutarate (M00010)
* Citrate cycle, second carbon oxidation, 2-oxoglutarate => oxaloacetate (M00011)
* Glyoxylate cycle (M00012)
* Glycolysis, core module involving three-carbon compounds (M00002)
* Pentose phosphate pathway (Pentose phosphate cycle) (M00004)
* PRPP biosynthesis, ribose-5P => PRPP (M00005)
* Pentose phosphate pathway, oxidative phase, glucose-6P => ribulose-5P (M00006)
* Pentose phosphate pathway, non-oxidative phase, fructose-6P => ribose-5P (M00007)
* Citrate cycle (TCA cycle, Krebs cycle) (M00009)
* Glycine cleavage system (M00621)
* Pyruvate oxidation, pyruvate => acetyl-CoA (M00307)
* CAM (Crassulacean acid metabolism), light (M00169)
